One subsystem of blankName (saracardoso/Metabolic_Models), a genome-scale metabolic model of Homo sapiens: 63 reactions and 50 genes.

reaction | equation | compartment | EC | gene rule | PMID
MAR00457 | ATP + glycerate → 3-phospho-D-glycerate + ADP + H+ | cytosol | 2.7.1.31 | GLYCTK | 16753811, 216417, 2537226, 6252205 Closed in the default model.
MAR03839 | 3-phospho-D-glycerate + NAD+ ⇌ 3-phosphonooxypyruvate + H+ + NADH | cytosol | 1.1.1.95 | PHGDH or UBAC2 | 14645240
MAR03841 | 3-phosphonooxypyruvate + glutamate ⇌ 3-phosphoserine + AKG | cytosol | 2.6.1.52 | PSAT1 | 12633500, 6089514
MAR03843 | 3-phosphoserine + H2O → Pi + serine | cytosol | 3.1.3.3 | VPS29 or PSPH | 4307821 Closed in the default model.
MAR03845 | serine + THF ⇌ 5,10-methylene-THF + glycine + H2O | cytosol | 2.1.2.1 | SHMT1 | 10762066, 6821365, 8505317
MAR03901 | glycine + SAM → H+ + SAH + sarcosine | cytosol | 2.1.1.20 | GNMT | 9597750
MAR04700 | formaldehyde + H+ + NADPH + sarcosine ⇌ dimethylglycine + H2O + NADP+ | cytosol | 1.5.8.4 | PDPR or DMGDH | -
MAR04582 | arginine + glycine ⇌ guanidinoacetate + ornithine | cytosol | 2.1.4.1 | GATM | 15465786, 9148748
Formation of Hexanoyl-Glycine | glycine + hexanoyl-CoA → CoA + H+ + Hexanoyl-Glycine | cytosol | 2.3.1.13 | GLYAT | 500826, 8283379, 22133302, 8725270 Closed in the default model.
Formation of Suberyl-Glycine | glycine + Suberyl Coenzyme A → CoA + H+ + Suberyl-Glycine | cytosol | 2.3.1.13 | GLYAT | 2775902, 947635 Closed in the default model.
MAR03883 | serine → H+ + NH3 + pyruvate | cytosol | 4.3.1.17, 4.3.1.19 | SDS or SDSL or SRR | 4433562 Closed in the default model.
MAR04198 | pyruvate + serine → alanine + hydroxypyruvate | cytosol | 2.6.1.51 | AGXT | 10347152, 6469715
MAR04200 | serine → dehydroalanine + H2O | cytosol | 4.3.1.17, 4.3.1.19 | SDS or SDSL or SRR | 4433562 Closed in the default model.
MAR03974 | dehydroalanine + H2O → H+ + NH3 + pyruvate | cytosol | 4.3.1.17, 4.3.1.19 | SDS or SDSL or SRR | 15618015, 4156834 Closed in the default model.
MAR00460 | ATP + glycerate → 3-phospho-D-glycerate + ADP + H+ | mitochondria | 2.7.1.31 | GLYCTK | 16753811, 216417, 2537226, 6252205 Closed in the default model.
MAR03750 | CoA + H+ + isobutyrylglycine → glycine + isobutyryl-CoA | mitochondria | 2.3.1.13 | GLYAT or GLYATL2 or GLYATL1 | 3707752 Closed in the default model.
MAR03771 | CoA + H+ + isovalerylglycine ⇌ glycine + isovaleryl-CoA | mitochondria | 2.3.1.13 | GLYAT or GLYATL2 or GLYATL1 | 3707752
MAR03782 | 2-methylbutyryl-CoA + glycine → 2-methylbutyrylglycine + CoA + H+ | mitochondria | 2.3.1.13 | GLYAT or GLYATL2 or GLYATL1 | 3707752 Closed in the default model.
MAR03847 | CoA + L-2-amino-3-oxobutanoic acid ⇌ acetyl-CoA + glycine | mitochondria | 2.3.1.29 | GCAT | -
Acetylation of Glycine | acetyl-CoA + glycine → CoA + H+ + Acetyl-Glycine | mitochondria | - | - | 24816252
Acetylation of Threonine | acetyl-CoA + threonine → CoA + H+ + Acetyl-Threonine | mitochondria | - | - | 24816252 Closed in the default model.
Acetylation of Homoserine | acetyl-CoA + homoserine → CoA + H+ + Acetylhomoserine | mitochondria | - | - | 24816252 Closed in the default model.
MAR04742 | glycine + H+ + succinyl-CoA → 5-aminolevulinate + CO2 + CoA | mitochondria | 2.3.1.37 | ALAS1 or ALAS2 or CPNE7 | 7592562 Closed in the default model.
MAR04792 | 5,10-methylene-THF + glycine + H2O ⇌ serine + THF | mitochondria | 2.1.2.1 | SHMT2 | 10762066, 6821365, 8505317
MAR08434 | S-aminomethyldihydrolipoamide + THF → 5,10-methylene-THF + dihydrolipoamide + H+ + NH3 | mitochondria | 1.8.1.4, 2.1.2.10 | DLD and GCSH and AMT and GLDC | -
MAR06409 | H+ + lipoamide + NADH ⇌ dihydrolipoamide + NAD+ | mitochondria | 1.8.1.4, 2.1.2.10 | DLD and GCSH and AMT and GLDC | 2643922
MAR08436 | S-aminomethyldihydrolipoylprotein + THF → 5,10-methylene-THF + dihydrolipoylprotein + H+ + NH3 | mitochondria | 1.8.1.4, 2.1.2.10 | DLD and GCSH and AMT and GLDC | -
MAR08437 | H+ + lipoylprotein + NADH ⇌ dihydrolipoylprotein + NAD+ | mitochondria | 1.8.1.4, 2.1.2.10 | DLD and GCSH and AMT and GLDC | -
MAR08433 | glycine + H+ + lipoamide → CO2 + S-aminomethyldihydrolipoamide | mitochondria | 1.8.1.4, 2.1.2.10 | DLD and GCSH and AMT and GLDC | -
MAR08435 | glycine + H+ + lipoylprotein → CO2 + S-aminomethyldihydrolipoylprotein | mitochondria | 1.4.4.2 | DLD and GCSH and AMT and GLDC | -
Formation of Propionyl-Glycine | glycine + propanoyl-CoA → CoA + H+ + Propionyl-Glycine | mitochondria | 2.3.1.13 | GLYAT | - Closed in the default model.
Formation of Tiglylglycine | glycine + tiglyl-CoA → CoA + H+ + Tiglyl Glycine | mitochondria | 2.3.1.13 | GLYAT | - Closed in the default model.
MAR03770 | 3-methylcrotonyl-CoA + FADH2 ⇌ FAD + isovaleryl-CoA | mitochondria | 1.3.8.5 | ACADSB | -
MAR03752 | FADH2 + methacrylyl-CoA ⇌ FAD + isobutyryl-CoA | mitochondria | 1.3.8.5 | ACADSB | -
MAR03772 | 3-methylcrotonoylglycine + CoA + H+ → 3-methylcrotonyl-CoA + glycine | mitochondria | 2.3.1.13 | GLYAT or GLYATL2 or GLYATL1 | 657530, 11406611 Closed in the default model.
MAR03784 | 2-methylbutyryl-CoA + FAD ⇌ FADH2 + tiglyl-CoA | mitochondria | 1.3.8.5 | ACADSB | -
MAR03849 | H2O + O2 + sarcosine → formaldehyde + glycine + H2O2 | peroxisome | 1.5.3.1, 1.5.99.1 | SARDH or PIPOX | - Closed in the default model.
MAR04789 | glycine + H2O + O2 → glyoxalate + H+ + H2O2 + NH3 | peroxisome | 1.4.3.3 | DAO | - Closed in the default model.
MAR04791 | alanine + glyoxalate → glycine + pyruvate | peroxisome | 2.6.1.44 | AGXT | - Closed in the default model.
MAR04467 | pyruvate + serine → alanine + hydroxypyruvate | peroxisome | 2.6.1.51 | AGXT | - Closed in the default model.
MAR03852 | aminoacetone + H2O + O2 → H+ + H2O2 + methylglyoxal + NH3 | cytosol | 1.4.3.21 | AOC3 | - Closed in the default model.
MAR03856 | H+ + methylglyoxal + NADH → D-lactaldehyde + NAD+ | cytosol | 1.1.1.79, 1.1.1.81 | GRHPR | -
MAR03860 | H+ + L-2-amino-3-oxobutanoic acid → aminoacetone + CO2 | mitochondria | - | - | -
MAR03939 | 2-amino-3-oxoadipate + CoA → glycine + succinyl-CoA | mitochondria | 2.3.1.37 | ALAS1 or ALAS2 or CPNE7 | 7592562 Closed in the default model.
MAR04199 | H2O + N-acetyl-L-alanine → acetate + alanine | cytosol | 3.5.1.14 | ABHD14A-ACY1 or ACY1 | 9518469 Closed in the default model.
MAR04584 | ATP + creatine ⇌ ADP + creatine-phosphate + H+ | cytosol | 2.7.3.2 | CKM or CKMT2 or CKB or CKMT1A or CKMT1B | -
MAR04696 | choline + NAD+ → betaine_aldehyde + H+ + NADH | cytosol | 1.1.99.1 | CHDH | -
MAR04697 | betaine_aldehyde + H2O + NAD+ → betaine + 2 H+ + NADH | cytosol | 1.2.1.8 | ALDH7A1 | 10505788, 7646513 Closed in the default model.
MAR04699 | betaine + homocysteine → dimethylglycine + methionine | cytosol | 2.1.1.5 | BHMT2 or BHMT | - Closed in the default model.
MAR04698 | betaine_aldehyde + H2O + NADP+ → betaine + 2 H+ + NADPH | cytosol | 1.2.1.8 | ALDH7A1 | 10505788, 7646513
MAR04788 | alanine + glyoxalate → glycine + pyruvate | mitochondria | 2.6.1.44 | AGXT2 or AGXT | -
MAR08439 | dimethylglycine + FAD + H2O → FADH2 + formaldehyde + sarcosine | mitochondria | 1.5.8.4 | DMGDH | - Closed in the default model.
MAR08441 | choline + FAD → betaine_aldehyde + FADH2 | mitochondria | 1.1.99.1 | CHDH | - Closed in the default model.
MAR08440 | betaine_aldehyde + H2O + NAD+ → betaine + 2 H+ + NADH | mitochondria | 1.2.1.8 | ALDH7A1 | - Closed in the default model.
MAR09718 | ATP + homoserine → ADP + H+ + O-phospho-L-homoserine | cytosol | 2.7.1.39 | - | -
MAR09486 | H2O + O-phospho-L-homoserine → Pi + threonine | cytosol | 4.2.3.1 | THNSL1 | -
MAR04284 | threonine → acetaldehyde + glycine | cytosol | - | - | - Closed in the default model.
MAR04348 | threonine → 2-oxobutyrate + H+ + NH3 | cytosol | 4.3.1.19 | SDS or SDSL | - Closed in the default model.
MAR08442 | 2-oxobutyrate + CoA + NAD+ → CO2 + NADH + propanoyl-CoA | cytosol | 1.2.7.2 | - | - Closed in the default model.
MAR05392 | 6 ATP + 6 glutamate + THF → 6 ADP + 6 H+ + 6 Pi + THF-hexaglutamate | cytosol | 6.3.2.17 | FPGS | 16859665, 2645826, 2695555, 7027025, 7142207 Closed in the default model.
MAR05393 | 6 H2O + THF-hexaglutamate → 6 glutamate + THF | cytosol | 3.4.19.9 | GGH | 12909365, 16859665 Closed in the default model.
MAR07702 | glyoxalate + H+ + NADPH ⇌ glycolate + NADP+ | cytosol | 1.1.1.79, 1.1.1.81 | GRHPR | -
MAR07703 | glycolate + O2 → glyoxalate + H2O2 | cytosol | 1.1.3.15 | HAO1 or HAO2 | - Closed in the default model.

Genes: GLYCTK, GLYAT, GLYATL2, GLYATL1, ACADSB, PHGDH, UBAC2, PSAT1, VPS29, PSPH, SHMT1, GCAT, SARDH, PIPOX, AOC3, GRHPR, SDS, SDSL, SRR, GNMT, ALAS1, ALAS2, CPNE7, AGXT, ABHD14A-ACY1, ACY1, GATM, CKM, CKMT2, CKB, CKMT1A, CKMT1B, CHDH, ALDH7A1, BHMT2, BHMT, PDPR, DMGDH, AGXT2, DAO, SHMT2, FPGS, GGH, DLD, GCSH, AMT, GLDC, HAO1, HAO2, THNSL1

Subsystem: Glycine, serine and threonine metabolism